Terpenoid backbone biosynthesis in an organism or community that the file does not name
Subsystem of ModelinRefCondition_udpgal_c (bgoli/cbmpy-dev), a genome-scale metabolic model of an organism or community that the file does not name. It holds 3 reactions.
The model file names no subsystems; reactions are grouped by the subsystem or pathway that their identifiers have in BiGG, VMH, KEGG or MetaCyc, so a group may be only a fragment of its pathway.

reaction | equation | compartment | EC | gene rule | PMID
2C-methyl-D-erythritol 2,4 cyclodiphosphate dehydratase | Nicotinamide adenine dinucleotide phosphate - reduced + 2-C-methyl-D-erythritol 2,4-cyclodiphosphate => H2O + Nicotinamide adenine dinucleotide phosphate + 1-hydroxy-2-methyl-2-(E)-butenyl 4-diphosphate | cytosol | - | - | -
1-hydroxy-2-methyl-2-(E)-butenyl 4-diphosphate reductase (ipdp) | H+ + Nicotinamide adenine dinucleotide phosphate - reduced + 1-hydroxy-2-methyl-2-(E)-butenyl 4-diphosphate => H2O + Nicotinamide adenine dinucleotide phosphate + Isopentenyl diphosphate | cytosol | 1.17.1.2 | - | -
1-hydroxy-2-methyl-2-(E)-butenyl 4-diphosphate reductase (dmpp) | H+ + Nicotinamide adenine dinucleotide phosphate - reduced + 1-hydroxy-2-methyl-2-(E)-butenyl 4-diphosphate => H2O + Nicotinamide adenine dinucleotide phosphate + Dimethylallyl diphosphate | cytosol | 1.17.1.2 | - | -